Butanoate metabolism in Staphylococcus aureus M0347
Subsystem of AGORA2 Staphylococcus aureus M0347, a genome-scale metabolic model of Staphylococcus aureus M0347, version 2.01. It holds 5 reactions and 5 genes.

1. acetolactate decarboxylase (ACLDC), EC 4.1.1.5
   (S)-2-Acetolactate + proton -> (R)-Acetoin + Carbon dioxide  (cytosol)
   Genes: SYS_RS14870 or SYS_RS16785

2. acetoin dehydrogenase complex (ACTNDH), EC 2.3.1.190
   (R)-Acetoin + Coenzyme A + Nicotinamide adenine dinucleotide <-> Acetaldehyde + Acetyl-CoA + proton + Nicotinamide adenine dinucleotide - reduced  (cytosol)

3. R R butanediol dehydrogenase (BTDD_RR), EC 1.1.1.4
   R R 2 3 Butanediol + Nicotinamide adenine dinucleotide <-> (R)-Acetoin + proton + Nicotinamide adenine dinucleotide - reduced  (cytosol)
   Genes: SYS_RS04435

4. acyl-CoA dehydrogenase (butanoyl-CoA) (ACOAD1), EC 1.3.8.1
   crotonoyl-CoA(4-) + proton + Nicotinamide adenine dinucleotide - reduced <-> Butanoyl-CoA + Nicotinamide adenine dinucleotide  (cytosol)
   Genes: SYS_RS04675 or SYS_RS15240

5. acyl-CoA dehydrogenase (hexanoyl-CoA) (ACOAD2), EC 1.3.8.1
   proton + trans-Hex-2-enoyl-CoA + Nicotinamide adenine dinucleotide - reduced <-> Hexanoyl-CoA (n-C6:0CoA) + Nicotinamide adenine dinucleotide  (cytosol)
   Genes: SYS_RS15240 or SYS_RS04675

Genes: SYS_RS14870, SYS_RS16785, SYS_RS04675, SYS_RS15240, SYS_RS04435